Fluorobenzoate degradation in Escherichia coli O157:H7 str. EDL933
Subsystem of Path2Models BMID000000141006, a genome-scale metabolic model of Escherichia coli O157:H7 str. EDL933. It holds 2 reactions and 2 genes.
The model assigns no subsystems; reactions are grouped by the KEGG pathway of their KEGG reaction, so a group may be only a fragment of its pathway. Arrows are two-way because the pipeline did not curate directions.

1. 4-fluoromuconolactone lactonohydrolase (MNXR60665_i), EC 3.1.1.45
   H2O + 4-Fluoromuconolactone <=> 2 H(+) + maleylacetate + fluoride  (intracellular)
   Genes: Z4353 or Z5352

2. 5-fluoromuconolactone lactonohydrolase (MNXR60664_i), EC 3.1.1.45
   H2O + 5-Fluoromuconolactone <=> 2 H(+) + maleylacetate + fluoride  (intracellular)
   Genes: Z4353 or Z5352